One subsystem of SRR9220106.asm1 (Gibbons-Lab/2021_microbiome_course_data), a genome-scale metabolic model of an organism or community that the file does not name: 13 reactions and 17 genes.
The model file names no subsystems; reactions are grouped by the subsystem or pathway that their identifiers have in BiGG, VMH, KEGG or MetaCyc, so a group may be only a fragment of its pathway.

reaction | equation | compartment | EC | gene rule | PMID
L-arginine transport via ABC system | L-Arginine [extracellular space] + ATP [cytosol] + H2O [cytosol] -> ADP [cytosol] + L-Arginine [cytosol] + H+ [cytosol] + Phosphate [cytosol] | several | 3.6.3.21 | k141_444_52 or k141_590_224 or k141_590_225 or k141_590_751 or (k141_590_751 and k141_590_752) or (k141_590_225 and k141_590_751 and k141_590_753) | -
L-asparagine transport via ABC system | L-Asparagine [extracellular space] + ATP [cytosol] + H2O [cytosol] -> ADP [cytosol] + L-Asparagine [cytosol] + H+ [cytosol] + Phosphate [cytosol] | several | - | k141_444_52 or k141_590_224 or k141_590_225 or k141_590_751 | -
Glycine transport via ABC system | ATP [cytosol] + Glycine [extracellular space] + H2O [cytosol] -> ADP [cytosol] + Glycine [cytosol] + H+ [cytosol] + Phosphate [cytosol] | several | - | k141_444_52 or k141_590_224 or k141_590_225 or k141_590_751 | -
L-lysine transport via ABC system | ATP [cytosol] + H2O [cytosol] + L-Lysine [extracellular space] -> ADP [cytosol] + H+ [cytosol] + L-Lysine [cytosol] + Phosphate [cytosol] | several | 3.6.3.21 | k141_444_52 or k141_590_224 or k141_590_225 or k141_590_751 | -
NAabc | ATP [cytosol] + H2O [cytosol] + Sodium [extracellular space] -> ADP [cytosol] + H+ [cytosol] + Sodium [cytosol] + Phosphate [cytosol] | several | - | k141_590_736 | -
NO3abc | ATP [cytosol] + H2O [cytosol] + Nitrate [extracellular space] -> ADP [cytosol] + H+ [cytosol] + Nitrate [cytosol] + Phosphate [cytosol] | several | - | k141_441_122 or k141_444_52 | -
PHEabc | ATP [cytosol] + H2O [cytosol] + L-Phenylalanine [extracellular space] -> ADP [cytosol] + H+ [cytosol] + L-Phenylalanine [cytosol] + Phosphate [cytosol] | several | - | k141_444_52 or k141_590_224 or k141_590_225 or k141_590_751 | -
PPATabc | ATP [cytosol] + H2O [cytosol] + Phosphonate [extracellular space] -> ADP [cytosol] + H+ [cytosol] + Phosphate [cytosol] + Phosphonate [cytosol] | several | - | k141_217_207 or k141_217_208 | -
Raffinose transport via ABC system (import) | ATP [cytosol] + H2O [cytosol] + Raffinose [extracellular space] -> ADP [cytosol] + H+ [cytosol] + Phosphate [cytosol] + Raffinose [cytosol] | several | - | k141_217_271 and k141_217_272 and k141_217_273 | -
L-serine transport via ABC system | ATP [cytosol] + H2O [cytosol] + L-Serine [extracellular space] -> ADP [cytosol] + H+ [cytosol] + Phosphate [cytosol] + L-Serine [cytosol] | several | - | k141_444_52 or k141_590_224 or k141_590_225 or k141_590_751 | -
L-threonine transport via ABC system | ATP [cytosol] + H2O [cytosol] + L-Threonine [extracellular space] -> ADP [cytosol] + H+ [cytosol] + Phosphate [cytosol] + L-Threonine [cytosol] | several | - | k141_444_52 or k141_590_224 or k141_590_225 or k141_590_751 or (k141_247_64 and k141_247_65 and k141_247_66 and k141_247_67) | -
TRPabc | ATP [cytosol] + H2O [cytosol] + L-Tryptophan [extracellular space] -> ADP [cytosol] + H+ [cytosol] + Phosphate [cytosol] + L-Tryptophan [cytosol] | several | - | k141_444_52 or k141_590_224 or k141_590_225 or k141_590_751 | -
TYRabc | ATP [cytosol] + H2O [cytosol] + L-Tyrosine [extracellular space] -> ADP [cytosol] + H+ [cytosol] + Phosphate [cytosol] + L-Tyrosine [cytosol] | several | - | k141_444_52 or k141_590_224 or k141_590_225 or k141_590_751 | -

Subsystem: ATP-driven transport